KBase model GCF_000067165.1: genome-scale metabolic model of Sorangium cellulosum So ce56

The model has 1307 reactions, 1188 metabolites and 1128 genes. Metabolites by compartment: cytosol 1092, extracellular space 96.
The model file names no subsystems; reactions are grouped by the subsystem or pathway that their identifiers have in BiGG, VMH, KEGG or MetaCyc, so a group may be only a fragment of its pathway.

Subsystems (reactions, genes):
- Reactions with no subsystem: 233, 284
- Exchange and demand reactions: 99, 0
- Glycerophospholipid metabolism: 97, 21
- Purine metabolism: 56, 64
- Transport: 55, 74
- Pyrimidine metabolism: 41, 41
- Transport, Inner Membrane: 38, 67
- Porphyrin and chlorophyll metabolism: 33, 26
- Fatty acid biosynthesis: 28, 46
- Valine, leucine and isoleucine degradation: 26, 38
- Arginine and proline metabolism: 24, 30
- Glycine, serine and threonine metabolism: 24, 40
- Cysteine and methionine metabolism: 23, 28
- Glycolysis / Gluconeogenesis: 21, 52
- Phenylalanine, tyrosine and tryptophan biosynthesis: 19, 23
- Fatty acid elongation: 18, 12
- Alanine, aspartate and glutamate metabolism: 17, 32
- Pentose phosphate pathway: 17, 25
- Oxidative Phosphorylation: 16, 33
- Ubiquinone and other terpenoid-quinone biosynthesis: 16, 16
- Histidine metabolism: 16, 24
- Lipopolysaccharide biosynthesis: 16, 3
- Inorganic Ion Transport and Metabolism: 14, 20
- Nicotinate and nicotinamide metabolism: 14, 17
- Folate biosynthesis: 13, 9
- Starch and sucrose metabolism: 13, 22
- Citrate cycle (TCA cycle): 12, 17
- Pantothenate and CoA biosynthesis: 11, 14
- Pentose and glucuronate interconversions: 11, 11
- Glyoxylate and dicarboxylate metabolism: 10, 18
- Amino sugar and nucleotide sugar metabolism: 10, 22
- Valine, leucine and isoleucine biosynthesis: 10, 13
- Lipopolysaccharide Biosynthesis / Recycling: 10, 0
- Terpenoid backbone biosynthesis: 9, 8
- Riboflavin metabolism: 9, 9
- Lysine biosynthesis: 9, 6
- Pyruvate metabolism: 9, 13
- Vitamin B6 metabolism: 8, 6
- Peptidoglycan biosynthesis: 7, 5
- One carbon pool by folate: 7, 9
- Fatty Acid Degradation: 7, 17
- Streptomycin biosynthesis: 7, 6
- Lysine degradation: 6, 12
- beta-Alanine metabolism: 6, 15
- Phenylalanine metabolism: 6, 14
- Propanoate metabolism: 6, 4
- Thiamine metabolism: 6, 5
- Tryptophan metabolism: 6, 6
- Glutathione metabolism: 5, 13
- Nitrogen metabolism: 5, 15
- Sulfur metabolism: 5, 5
- Cofactor and Prosthetic Group Biosynthesis: 4, 12
- Glycerolipid metabolism: 4, 15
- Synthesis and degradation of ketone bodies: 4, 6
- Galactose metabolism: 4, 18
- Fructose and mannose metabolism: 4, 4
- Benzoate degradation: 3, 6
- Carotenoid biosynthesis: 3, 1
- Methane metabolism: 3, 6
- Alternate Carbon Metabolism: 3, 7
- Transport, Vacuolar: 3, 2
- Inositol phosphate metabolism: 3, 2
- D-Glutamine and D-glutamate metabolism: 3, 2
- Biotin metabolism: 3, 3
- glycerol-3-phosphate to cytochrome bo oxidase electron transfer: 2, 2
- Carbon fixation in photosynthetic organisms: 2, 4
- Aminobenzoate degradation: 2, 3
- Ascorbate and aldarate metabolism: 2, 1
- Butanoate metabolism: 2, 12
- superpathway of chorismate metabolism: 2, 1
- Tyrosine metabolism: 2, 2
- Citric Acid Cycle: 2, 6
- adenosylcobalamin biosynthesis II (aerobic): 2, 1
- D-Alanine metabolism: 2, 1
- aerobic respiration I (cytochrome c): 2, 8
- long-chain fatty acid activation: 2, 11
- Transport, extracellular: 2, 1
- Lipid A-core biosynthesis (E. coli K-12): 2, 0
- Biosynthesis of siderophore group nonribosomal peptides: 1, 2
- (aminomethyl)phosphonate degradation: 1, 1
- Methionine Metabolism: 1, 2
- Cysteine Metabolism: 1, 7
- Amino acids and related molecules: 1, 1
- Purine and Pyrimidine Biosynthesis: 1, 1
- poly(ribitol phosphate) wall teichoic acid biosynthesis I (B. subtilis): 1, 1
- Cyanoamino acid metabolism: 1, 3
- Butirosin and neomycin biosynthesis: 1, 1
- Teichoic acid biosynthesis: 1, 1
- superpathway of phospholipid biosynthesis I (bacteria): 1, 2
- Peptidoglycan Metabolism: 1, 1
- 1,3-propanediol biosynthesis (engineered): 1, 1
- L-idonate degradation: 1, 1
- superoxide radicals degradation: 1, 3
- choline-O-sulfate degradation: 1, 1
- Oxidoreduction of electron transfer metabolites: 1, 32
- rubber biosynthesis: 1, 2
- Lipids: 1, 3
- glycerol degradation V: 1, 3
- molybdenum cofactor biosynthesis: 1, 1
- heterolactic fermentation: 1, 2
- ATP biosynthesis: 1, 6
- ophiobolin F biosynthesis: 1, 1
- enterobacterial common antigen biosynthesis: 1, 2
- Quinone Biosynthesis: 1, 1
- L-methionine salvage from L-homocysteine: 1, 1
- pyruvate fermentation to hexanol (engineered): 1, 3
- Phosphonate and phosphinate metabolism: 1, 1
- Taurine and hypotaurine metabolism: 1, 3
- Methionine and cysteine metabolism: 1, 1
- L-valine degradation I: 1, 3
- Valine, leucine, and isoleucine metabolism: 1, 4
- Carbon fixation pathways in prokaryotes: 1, 6
- superpathway of cytosolic glycolysis (plants), pyruvate dehydrogenase and TCA cycle: 1, 3
- Channel-type facilitator: 1, 3
- Styrene degradation: 1, 2
- trehalose biosynthesis I: 1, 2
- Nucleotide Metabolism: 1, 1
- arsenic detoxification (mammals): 1, 1
- superpathway of histidine, purine, and pyrimidine biosynthesis: 1, 1
- Transport, Outer Membrane Porin: 1, 2
- Respiration: 1, 1
- sedoheptulose bisphosphate bypass: 1, 2
- Alternate Carbon: 1, 2
- pentose phosphate pathway (oxidative branch) I: 1, 2
- Fatty acid activation: 1, 11
- Threonine and Lysine Metabolism: 1, 0
- L-lysine biosynthesis I: 1, 0
- Fatty acid synthesis: 1, 0
- D-arabinose degradation II: 1, 0

Biomass reaction GramNegativeBiomass auto biomass: 35.5403 H2O + 40.1102 ATP + 0.00309647 NAD + 0.00309647 NADP + 0.00309647 CoA + 0.00309647 FAD + 0.00309647 Pyridoxal phosphate + 0.00309647 S-Adenosyl-L-methionine + 0.219088 L-Glutamate + 0.00309647 Heme + 0.00309647 Mn2+ + 0.50987 Glycine + 0.00309647 Zn2+ + 0.427934 L-Alanine + 0.135407 GTP + 0.285438 L-Lysine + 0.200831 L-Aspartate + 0.00309647 GSH + 0.00309647 Sulfate + 0.246697 L-Arginine + 0.0841036 CTP + 0.219088 L-Glutamine + 0.179456 L-Serine + 0.00309647 TPP + 0.00309647 Cu2+ + 0.127801 L-Methionine + 0.0908319 UTP + 0.00309647 Ca2+ + 0.0472019 L-Tryptophan + 0.154519 L-Phenylalanine + 0.120677 L-Tyrosine + 0.0761465 L-Cysteine + 0.00309647 Tetrahydrofolate + 0.00309647 Cl- + 0.375389 L-Leucine + 0.0091618 dATP + 0.00309647 Putrescine + 0.0792636 L-Histidine + 0.184355 L-Proline + 0.200831 L-Asparagine + 0.00309647 Co2+ + 0.352233 L-Valine + 0.211073 L-Threonine + 0.00309647 Calomide + 0.00309647 10-Formyltetrahydrofolate + 0.00309647 K+ + 0.00309647 Riboflavin + 0.0228725 dGTP + 0.00309647 Mg + 0.00309647 Spermidine + 0.241799 L-Isoleucine + 0.00309647 5-Methyltetrahydrofolate + 0.0228725 dCTP + 0.0091618 TTP + 0.00309647 Siroheme + 0.0250106 Bactoprenyl diphosphate + 0.00309647 Fe2+ + 0.00309647 fe3 + 0.00309647 ACP + 0.00309647 2-Demethylmenaquinone 8 + 0.0250106 core oligosaccharide lipid A + 0.00309647 Menaquinone 8 + 0.010648 phosphatidylethanolamine dioctadecanoyl + 0.010648 Phosphatidylglycerol dioctadecanoyl + 0.00309647 Ubiquinone-8 + 0.0250106 Peptidoglycan polymer (n subunits) + 0.010648 Diisoheptadecanoylphosphatidylethanolamine + 0.010648 Dianteisoheptadecanoylphosphatidylethanolamine + 0.010648 Diisoheptadecanoylphosphatidylglycerol + 0.010648 Dianteisoheptadecanoylphosphatidylglycerol + 0.010648 Stearoylcardiolipin (B. subtilis) + 0.010648 Isoheptadecanoylcardiolipin (B. subtilis) + 0.010648 Anteisoheptadecanoylcardiolipin (B. subtilis) + Protein biosynthesis + DNA replication + RNA transcription => 40 ADP + 39.9969 Phosphate + 0.484587 PPi + 40 H+ + 0.00309647 Dimethylbenzimidazole + 0.00309647 Cobinamide + Biomass + 0.00309647 apo-ACP + 0.0250106 Peptidoglycan polymer (n-1 subunits)